# Biosynthesis of cofactors - Bartonella sp. WD16.2
KEGG pathway barw01240
Organism: Bartonella sp. WD16.2 (Prokaryotes > Bacteria > Alphaproteobacteria > Bartonella)
Genes are placed on KEGG's reference pathway by orthology. The organism may not use every step.
Class: Pathway map

[Pyrimidine ribonucleotide biosynthesis, UMP => UDP/UTP,CDP/CTP (module M00052, complete in this genome)]
Step 1: UMP <=> UDP. ATP + UMP <=> ADP + UDP (R00158, EC 2.7.4.22). Catalysed by uridylate kinase: BWD162_004340.
Step 2: UDP <=> UTP. ATP + UDP <=> ADP + UTP (R00156, EC 2.7.4.6). Catalysed by nucleoside-diphosphate kinase: BWD162_003630.
Step 3: UTP => CTP. ATP + UTP + Ammonia <=> ADP + Orthophosphate + CTP (R00571, EC 6.3.4.2). Catalysed by CTP synthase: BWD162_003780. Alternatively: ATP + UTP + L-Glutamine + H2O <=> ADP + Orthophosphate + CTP + L-Glutamate (R00573, EC 6.3.4.2). Catalysed by CTP synthase: BWD162_003780.
Step 4: CTP <=> CDP. ATP + CDP <=> ADP + CTP (R00570, EC 2.7.4.6). Catalysed by nucleoside-diphosphate kinase: BWD162_003630.

[Coenzyme A biosynthesis, pantothenate => CoA (module M00120, complete in this genome)]
Step 1: Pantothenate => D-4'-Phosphopantothenate. ATP + Pantothenate <=> ADP + D-4'-Phosphopantothenate (R03018, EC 2.7.1.33). Catalysed by type I pantothenate kinase: BWD162_000170.
Step 2: D-4'-Phosphopantothenate => (R)-4'-Phosphopantothenoyl-L-cysteine. CTP + D-4'-Phosphopantothenate + L-Cysteine <=> CMP + Diphosphate + (R)-4'-Phosphopantothenoyl-L-cysteine (R04231, EC 6.3.2.5). Catalysed by phosphopantothenoylcysteine decarboxylase / phosphopantothenate---cysteine ligase: BWD162_015100.
Step 3: (R)-4'-Phosphopantothenoyl-L-cysteine => Pantetheine 4'-phosphate. (R)-4'-Phosphopantothenoyl-L-cysteine <=> Pantetheine 4'-phosphate + CO2 (R03269, EC 4.1.1.36). Catalysed by phosphopantothenoylcysteine decarboxylase / phosphopantothenate---cysteine ligase: BWD162_015100.
Step 4: Pantetheine 4'-phosphate => Dephospho-CoA. ATP + Pantetheine 4'-phosphate <=> Diphosphate + Dephospho-CoA (R03035, EC 2.7.7.3). Catalysed by pantetheine-phosphate adenylyltransferase: BWD162_008030.
Step 5: Dephospho-CoA => CoA. ATP + Dephospho-CoA <=> ADP + CoA (R00130, EC 2.7.1.24). Catalysed by dephospho-CoA kinase: BWD162_014780.

[Adenine ribonucleotide biosynthesis, IMP => ADP,ATP (module M00049, complete in this genome)]
Step 1: IMP => N6-(1,2-Dicarboxyethyl)-AMP. GTP + IMP + L-Aspartate <=> GDP + Orthophosphate + N6-(1,2-Dicarboxyethyl)-AMP (R01135, EC 6.3.4.4). Catalysed by adenylosuccinate synthase: BWD162_001210.
Step 2: N6-(1,2-Dicarboxyethyl)-AMP => AMP. N6-(1,2-Dicarboxyethyl)-AMP <=> Fumarate + AMP (R01083, EC 4.3.2.2). Catalysed by adenylosuccinate lyase: BWD162_007350.
Step 3: AMP => ADP. ATP + AMP <=> 2 ADP (R00127, EC 2.7.4.3). Catalysed by adenylate kinase: BWD162_008220.
Step 4: ADP => ATP. ATP + NDP <=> ADP + Nucleoside triphosphate (R00331, EC 2.7.4.6). Catalysed by nucleoside-diphosphate kinase: BWD162_003630.

[Lipoic acid biosynthesis, plants and bacteria, octanoyl-ACP => dihydrolipoyl-E2/H (module M00881, complete in this genome)]
Step 1: Octanoyl-[acp] => [Lipoyl-carrier protein E2]-N6-octanoyl-L-lysine. Octanoyl-[acp] + Lipoyl-carrier protein E2 <=> [Lipoyl-carrier protein E2]-N6-octanoyl-L-lysine + Acyl-carrier protein (R12427, EC 2.3.1.181). Catalysed by lipoyl(octanoyl) transferase: BWD162_006220.
Step 2: [Lipoyl-carrier protein E2]-N6-octanoyl-L-lysine => Enzyme N6-(dihydrolipoyl)lysine. [Lipoyl-carrier protein E2]-N6-octanoyl-L-lysine + [Fe-S] cluster scaffold protein carrying a [4Fe-4S]2+ cluster + 2 S-Adenosyl-L-methionine + 2 Reduced [2Fe-2S] ferredoxin + 8 H+ <=> Enzyme N6-(dihydrolipoyl)lysine + [Fe-S] cluster scaffold protein + 2 Hydrogen sulfide + 4 Fe2+ + 2 L-Methionine + 2 5'-Deoxyadenosine + 2 Oxidized [2Fe-2S] ferredoxin (R12423, EC 2.8.1.8). Catalysed by lipoyl synthase: BWD162_003880.
Step 3: From the substrate of step 1: Octanoyl-[acp] => [Glycine cleavage system H]-N6-octanoyl-L-lysine. Octanoyl-[acp] + Glycine cleavage system H <=> [Glycine cleavage system H]-N6-octanoyl-L-lysine + Acyl-carrier protein (R12428, EC 2.3.1.181). Catalysed by lipoyl(octanoyl) transferase: BWD162_006220.
Step 4: [Glycine cleavage system H]-N6-octanoyl-L-lysine => Dihydrolipoylprotein. [Glycine cleavage system H]-N6-octanoyl-L-lysine + [Fe-S] cluster scaffold protein carrying a [4Fe-4S]2+ cluster + 2 S-Adenosyl-L-methionine + 2 Reduced [2Fe-2S] ferredoxin + 8 H+ <=> Dihydrolipoylprotein + [Fe-S] cluster scaffold protein + 2 Hydrogen sulfide + 4 Fe2+ + 2 L-Methionine + 2 5'-Deoxyadenosine + 2 Oxidized [2Fe-2S] ferredoxin (R12424, EC 2.8.1.8). Catalysed by lipoyl synthase: BWD162_003880.

[Glutathione biosynthesis, glutamate => glutathione (module M00118, complete in this genome)]
Step 1: L-Glutamate => gamma-L-Glutamyl-L-cysteine. ATP + L-Glutamate + L-Cysteine <=> ADP + Orthophosphate + gamma-L-Glutamyl-L-cysteine (R00894, EC 6.3.2.2). Catalysed by glutamate---cysteine ligase: BWD162_001390.
Step 2: gamma-L-Glutamyl-L-cysteine => Glutathione. ATP + gamma-L-Glutamyl-L-cysteine + Glycine <=> ADP + Orthophosphate + Glutathione (R00497, EC 6.3.2.3). Catalysed by glutathione synthase: BWD162_000530.

[Riboflavin biosynthesis, plants and bacteria, GTP => riboflavin/FMN/FAD (module M00125, partly present)]
Step 1: GTP => 2,5-Diamino-6-(5-phospho-D-ribosylamino)pyrimidin-4(3H)-one. GTP + 4 H2O <=> Formate + 2,5-Diamino-6-(5-phospho-D-ribosylamino)pyrimidin-4(3H)-one + 2 Orthophosphate (R00425, EC 3.5.4.25). Catalysed by 3,4-dihydroxy 2-butanone 4-phosphate synthase / GTP cyclohydrolase II: BWD162_002490.
Step 2: 2,5-Diamino-6-(5-phospho-D-ribosylamino)pyrimidin-4(3H)-one => 5-Amino-6-(5'-phosphoribosylamino)uracil. 2,5-Diamino-6-(5-phospho-D-ribosylamino)pyrimidin-4(3H)-one + H2O <=> 5-Amino-6-(5'-phosphoribosylamino)uracil + Ammonia (R03459, EC 3.5.4.26). Catalysed by diaminohydroxyphosphoribosylaminopyrimidine deaminase / 5-amino-6-(5-phosphoribosylamino)uracil reductase: BWD162_004850.
Step 3: 5-Amino-6-(5'-phosphoribosylamino)uracil => 5-Amino-6-(5'-phospho-D-ribitylamino)uracil. 5-Amino-6-(5'-phospho-D-ribitylamino)uracil + NADP+ <=> 5-Amino-6-(5'-phosphoribosylamino)uracil + NADPH + H+ (R03458, EC 1.1.1.193). Catalysed by diaminohydroxyphosphoribosylaminopyrimidine deaminase / 5-amino-6-(5-phosphoribosylamino)uracil reductase: BWD162_004850.
Step 4: 5-Amino-6-(5'-phospho-D-ribitylamino)uracil => 5-Amino-6-(1-D-ribitylamino)uracil. Reaction R07280. No gene is listed for this step.
Step 5: New starting compound: D-Ribulose 5-phosphate => L-3,4-Dihydroxybutan-2-one 4-phosphate. D-Ribulose 5-phosphate <=> L-3,4-Dihydroxybutan-2-one 4-phosphate + Formate (R07281, EC 4.1.99.12). Catalysed by 3,4-dihydroxy 2-butanone 4-phosphate synthase / GTP cyclohydrolase II: BWD162_002490.
Step 6: 5-Amino-6-(1-D-ribitylamino)uracil + L-3,4-Dihydroxybutan-2-one 4-phosphate => 6,7-Dimethyl-8-(D-ribityl)lumazine. 5-Amino-6-(1-D-ribitylamino)uracil + L-3,4-Dihydroxybutan-2-one 4-phosphate <=> 6,7-Dimethyl-8-(D-ribityl)lumazine + 2 H2O + Orthophosphate (R04457, EC 2.5.1.78). Catalysed by 6,7-dimethyl-8-ribityllumazine synthase: BWD162_004870.
Step 7: 6,7-Dimethyl-8-(D-ribityl)lumazine => Riboflavin. 2 6,7-Dimethyl-8-(D-ribityl)lumazine <=> Riboflavin + 5-Amino-6-(1-D-ribitylamino)uracil (R00066, EC 2.5.1.9). Catalysed by riboflavin synthase: BWD162_004860.
Step 8: Riboflavin => FMN. ATP + Riboflavin <=> ADP + FMN (R00549, EC 2.7.1.26). Catalysed by riboflavin kinase / FMN adenylyltransferase: BWD162_012170.
Step 9: FMN => FAD. ATP + FMN <=> Diphosphate + FAD (R00161, EC 2.7.7.2). Catalysed by riboflavin kinase / FMN adenylyltransferase: BWD162_012170.

[Pimeloyl-ACP biosynthesis, BioC-BioH pathway, malonyl-ACP => pimeloyl-ACP (module M00572, partly present)]
Step 1: Malonyl-[acyl-carrier protein] => Malonyl-[acp] methyl ester. Reaction R09543. No gene is listed for this step.
Step 2: Malonyl-[acp] methyl ester => 3-Ketoglutaryl-[acp] methyl ester. Malonyl-[acp] methyl ester + Malonyl-[acyl-carrier protein] <=> 3-Ketoglutaryl-[acp] methyl ester + CO2 + Acyl-carrier protein (R10115, EC 2.3.1.179, 2.3.1.41). Catalysed by 3-oxoacyl-[acyl-carrier-protein] synthase I: BWD162_000110; 3-oxoacyl-[acyl-carrier-protein] synthase II: BWD162_003470, BWD162_004730, BWD162_004740.
Step 3: 3-Ketoglutaryl-[acp] methyl ester => 3-Hydroxyglutaryl-[acp] methyl ester. 3-Ketoglutaryl-[acp] methyl ester + NADPH + H+ <=> 3-Hydroxyglutaryl-[acp] methyl ester + NADP+ (R10116, EC 1.1.1.100). Catalysed by 3-oxoacyl-[acyl-carrier protein] reductase: BWD162_003450.
Step 4: 3-Hydroxyglutaryl-[acp] methyl ester => Enoylglutaryl-[acp] methyl ester. 3-Hydroxyglutaryl-[acp] methyl ester <=> Enoylglutaryl-[acp] methyl ester + H2O (R10117, EC 4.2.1.59). Catalysed by 3-hydroxyacyl-[acyl-carrier-protein] dehydratase: BWD162_004400.
Step 5: Enoylglutaryl-[acp] methyl ester => Glutaryl-[acp] methyl ester. Enoylglutaryl-[acp] methyl ester + NADPH + H+ <=> Glutaryl-[acp] methyl ester + NADP+ (R10118, EC 1.3.1.10). Catalysed by enoyl-[acyl-carrier protein] reductase I: BWD162_000090, BWD162_002470.
Step 6: Glutaryl-[acp] methyl ester => 3-Ketopimeloyl-[acp] methyl ester. Glutaryl-[acp] methyl ester + Malonyl-[acyl-carrier protein] <=> 3-Ketopimeloyl-[acp] methyl ester + CO2 + Acyl-carrier protein (R10119, EC 2.3.1.179, 2.3.1.41). Catalysed by 3-oxoacyl-[acyl-carrier-protein] synthase I: BWD162_000110; 3-oxoacyl-[acyl-carrier-protein] synthase II: BWD162_003470, BWD162_004730, BWD162_004740.
Step 7: 3-Ketopimeloyl-[acp] methyl ester => 3-Hydroxypimeloyl-[acp] methyl ester. 3-Ketopimeloyl-[acp] methyl ester + NADPH + H+ <=> 3-Hydroxypimeloyl-[acp] methyl ester + NADP+ (R10120, EC 1.1.1.100). Catalysed by 3-oxoacyl-[acyl-carrier protein] reductase: BWD162_003450.
Step 8: 3-Hydroxypimeloyl-[acp] methyl ester => Enoylpimeloyl-[acp] methyl ester. 3-Hydroxypimeloyl-[acp] methyl ester <=> Enoylpimeloyl-[acp] methyl ester + H2O (R10121, EC 4.2.1.59). Catalysed by 3-hydroxyacyl-[acyl-carrier-protein] dehydratase: BWD162_004400.
Step 9: Enoylpimeloyl-[acp] methyl ester => Pimeloyl-[acyl-carrier protein] methyl ester. Enoylpimeloyl-[acp] methyl ester + NADPH + H+ <=> Pimeloyl-[acyl-carrier protein] methyl ester + NADP+ (R10122, EC 1.3.1.10). Catalysed by enoyl-[acyl-carrier protein] reductase I: BWD162_000090, BWD162_002470.
Step 10: Pimeloyl-[acyl-carrier protein] methyl ester => Pimeloyl-[acyl-carrier protein]. Reaction R09725. No gene is listed for this step.

[De novo pyrimidine biosynthesis, glutamine (+ PRPP) => UMP (module M00051, partly present)]
Step 1: L-Glutamine => Carbamoyl phosphate. 2 ATP + L-Glutamine + HCO3- + H2O <=> 2 ADP + Orthophosphate + L-Glutamate + Carbamoyl phosphate (R00575, EC 6.3.5.5). Catalysed by carbamoyl-phosphate synthase large subunit: BWD162_009470, BWD162_009480; carbamoyl-phosphate synthase small subunit: BWD162_009440.
Step 2: Carbamoyl phosphate => N-Carbamoyl-L-aspartate. Carbamoyl phosphate + L-Aspartate <=> Orthophosphate + N-Carbamoyl-L-aspartate (R01397, EC 2.1.3.2). Catalysed by aspartate carbamoyltransferase catalytic subunit: BWD162_005850.
Step 3: N-Carbamoyl-L-aspartate => (S)-Dihydroorotate. (S)-Dihydroorotate + H2O <=> N-Carbamoyl-L-aspartate (R01993, EC 3.5.2.3). Catalysed by dihydroorotase: BWD162_003280, BWD162_005840.
Step 4: (S)-Dihydroorotate => Orotate. (S)-Dihydroorotate + Quinone <=> Orotate + Hydroquinone (R01868, EC 1.3.5.2). Catalysed by dihydroorotate dehydrogenase: BWD162_001300.
Step 5: Orotate + 5-Phospho-alpha-D-ribose 1-diphosphate => Orotidine 5'-phosphate. Orotidine 5'-phosphate + Diphosphate <=> Orotate + 5-Phospho-alpha-D-ribose 1-diphosphate (R01870, EC 2.4.2.10). Catalysed by orotate phosphoribosyltransferase: BWD162_003160.
Step 6: Orotidine 5'-phosphate => UMP. Orotidine 5'-phosphate <=> UMP + CO2 (R00965, EC 4.1.1.23). Catalysed by orotidine-5'-phosphate decarboxylase: BWD162_010100.

[Ubiquinone biosynthesis, prokaryotes, chorismate (+ polyprenyl-PP) => ubiquinol (module M00117, partly present)]
Step 1: Chorismate <=> 4-Hydroxybenzoate. 4-Hydroxybenzoate + Pyruvate <=> Chorismate (R01302, EC 4.1.3.40). Catalysed by chorismate lyase: BWD162_009430.
Step 2: 4-Hydroxybenzoate + all-trans-Polyprenyl diphosphate => 4-Hydroxy-3-polyprenylbenzoate. all-trans-Polyprenyl diphosphate + 4-Hydroxybenzoate <=> 4-Hydroxy-3-polyprenylbenzoate + Diphosphate (R05000, EC 2.5.1.39). Catalysed by 4-hydroxybenzoate polyprenyltransferase: BWD162_002440.
Step 3: 4-Hydroxy-3-polyprenylbenzoate => 2-Polyprenylphenol. Reaction R04985. No gene is listed for this step.
Step 4: 2-Polyprenylphenol => 2-Polyprenyl-6-hydroxyphenol. Reaction R08768. No gene is listed for this step.
Step 5: 2-Polyprenyl-6-hydroxyphenol => 2-Polyprenyl-6-methoxyphenol. 2-Polyprenyl-6-hydroxyphenol + S-Adenosyl-L-methionine <=> 2-Polyprenyl-6-methoxyphenol + S-Adenosyl-L-homocysteine (R08769, EC 2.1.1.222). Catalysed by 2-polyprenyl-6-hydroxyphenyl methylase / 3-demethylubiquinone-9 3-methyltransferase: BWD162_002170.
Step 6: 2-Polyprenyl-6-methoxyphenol => 2-Methoxy-6-all-trans-polyprenyl-1,4-benzoquinol. 2-Polyprenyl-6-methoxyphenol + Oxygen <=> 2-Methoxy-6-all-trans-polyprenyl-1,4-benzoquinol + H2O (R12658, EC 1.14.13.-). Catalysed by 2-octaprenyl-6-methoxyphenol hydroxylase: BWD162_007210, BWD162_013850.
Step 7: 2-Methoxy-6-all-trans-polyprenyl-1,4-benzoquinol => 5-Methoxy-2-methyl-3-(all-trans-polyprenyl)benzene-1,4-diol. S-Adenosyl-L-methionine + 2-Methoxy-6-all-trans-polyprenyl-1,4-benzoquinol <=> S-Adenosyl-L-homocysteine + 5-Methoxy-2-methyl-3-(all-trans-polyprenyl)benzene-1,4-diol (R09737, EC 2.1.1.201). Catalysed by demethylmenaquinone methyltransferase / 2-methoxy-6-polyprenyl-1,4-benzoquinol methylase: BWD162_015120.
Step 8: 5-Methoxy-2-methyl-3-(all-trans-polyprenyl)benzene-1,4-diol => 3-Demethylubiquinol. Reaction R12067. No gene is listed for this step.
Step 9: 3-Demethylubiquinol => Ubiquinol. S-Adenosyl-L-methionine + 3-Demethylubiquinol <=> S-Adenosyl-L-homocysteine + Ubiquinol (R12657, EC 2.1.1.64). Catalysed by 2-polyprenyl-6-hydroxyphenyl methylase / 3-demethylubiquinone-9 3-methyltransferase: BWD162_002170.

[Pyridoxal phosphate biosynthesis, erythrose-4P => pyridoxal-P (module M00124, partly present)]
Step 1: D-Erythrose 4-phosphate <=> 4-Phospho-D-erythronate. Reaction R01825. No gene is listed for this step.
Step 2: 4-Phospho-D-erythronate <=> 2-Oxo-3-hydroxy-4-phosphobutanoate. Reaction R04210. No gene is listed for this step.
Step 3: 2-Oxo-3-hydroxy-4-phosphobutanoate <=> O-Phospho-4-hydroxy-L-threonine. O-Phospho-4-hydroxy-L-threonine + 2-Oxoglutarate <=> 2-Oxo-3-hydroxy-4-phosphobutanoate + L-Glutamate (R05085, EC 2.6.1.52). Catalysed by phosphoserine aminotransferase: BWD162_001200.
Step 4: O-Phospho-4-hydroxy-L-threonine => 2-Amino-3-oxo-4-phosphonooxybutyrate. O-Phospho-4-hydroxy-L-threonine + NAD+ <=> 2-Amino-3-oxo-4-phosphonooxybutyrate + NADH + H+ (R05681, EC 1.1.1.262). Catalysed by 4-hydroxythreonine-4-phosphate dehydrogenase: BWD162_003510.
Step 5: 2-Amino-3-oxo-4-phosphonooxybutyrate => 3-Amino-2-oxopropyl phosphate. 2-Amino-3-oxo-4-phosphonooxybutyrate <=> 3-Amino-2-oxopropyl phosphate + CO2 (R07406, EC 1.1.1.262). Catalysed by 4-hydroxythreonine-4-phosphate dehydrogenase: BWD162_003510.
Step 6: 3-Amino-2-oxopropyl phosphate => Pyridoxine phosphate. 3-Amino-2-oxopropyl phosphate + 1-Deoxy-D-xylulose 5-phosphate <=> Pyridoxine phosphate + Orthophosphate + 2 H2O (R05838, EC 2.6.99.2). Catalysed by pyridoxine 5-phosphate synthase: BWD162_008940.
Step 7: Pyridoxine phosphate => Pyridoxal phosphate. Pyridoxine phosphate + Oxygen <=> Hydrogen peroxide + Pyridoxal phosphate (R00278, EC 1.4.3.5). Catalysed by pyridoxamine 5'-phosphate oxidase: BWD162_002450.

[Thiamine biosynthesis, prokaryotes, AIR (+ DXP/glycine) => TMP/TPP (module M00895, partly present)]
Step 1: Sulfur-carrier protein => Adenylyl-[sulfur-carrier protein]. Reaction R07459. No gene is listed for this step.
Step 2: Adenylyl-[sulfur-carrier protein] => Thiocarboxy-[sulfur-carrier protein]. Reaction R07461. No gene is listed for this step.
Step 3: New starting compound: Glycine => Iminoglycine. Glycine + Oxygen <=> Iminoglycine + Hydrogen peroxide (R07463, EC 1.4.3.19). Catalysed by glycine oxidase: BWD162_002990.
Step 4: 1-Deoxy-D-xylulose 5-phosphate + Iminoglycine + Thiocarboxy-[sulfur-carrier protein] => 2-[(2R,5Z)-2-Carboxy-4-methylthiazol-5(2H)-ylidene]ethyl phosphate. 1-Deoxy-D-xylulose 5-phosphate + Iminoglycine + Thiocarboxy-[sulfur-carrier protein] <=> 2-[(2R,5Z)-2-Carboxy-4-methylthiazol-5(2H)-ylidene]ethyl phosphate + Sulfur-carrier protein + 2 H2O (R10247, EC 2.8.1.10). Catalysed by thiazole synthase: BWD162_002970.
Step 5: 2-[(2R,5Z)-2-Carboxy-4-methylthiazol-5(2H)-ylidene]ethyl phosphate => 2-(2-Carboxy-4-methylthiazol-5-yl)ethyl phosphate. Reaction R09977. No gene is listed for this step.
Step 6: New starting compound: Aminoimidazole ribotide => 4-Amino-2-methyl-5-(phosphooxymethyl)pyrimidine. Aminoimidazole ribotide + S-Adenosyl-L-methionine <=> 4-Amino-2-methyl-5-(phosphooxymethyl)pyrimidine + 5'-Deoxyadenosine + L-Methionine + Formate + CO (R03472, EC 4.1.99.17). Catalysed by phosphomethylpyrimidine synthase: BWD162_003000.
Step 7: 4-Amino-2-methyl-5-(phosphooxymethyl)pyrimidine => 4-Amino-5-hydroxymethyl-2-methylpyrimidine diphosphate. ATP + 4-Amino-2-methyl-5-(phosphooxymethyl)pyrimidine <=> ADP + 4-Amino-5-hydroxymethyl-2-methylpyrimidine diphosphate (R04509, EC 2.7.4.7). Catalysed by hydroxymethylpyrimidine/phosphomethylpyrimidine kinase: BWD162_002940.
Step 8: 4-Amino-5-hydroxymethyl-2-methylpyrimidine diphosphate + 2-(2-Carboxy-4-methylthiazol-5-yl)ethyl phosphate => Thiamin monophosphate. 4-Amino-5-hydroxymethyl-2-methylpyrimidine diphosphate + 2-(2-Carboxy-4-methylthiazol-5-yl)ethyl phosphate <=> Thiamin monophosphate + Diphosphate + CO2 (R10712, EC 2.5.1.3). Catalysed by thiamine-phosphate pyrophosphorylase: BWD162_002960, BWD162_013270.
Step 9: Thiamin monophosphate => Thiamin diphosphate. Reaction R00617. No gene is listed for this step.

[C1-unit interconversion, prokaryotes (module M00140, partly present)]
Step 1: Tetrahydrofolate => 5,10-Methylenetetrahydrofolate. 5,10-Methylenetetrahydrofolate + Glycine + H2O <=> Tetrahydrofolate + L-Serine (R00945, EC 2.1.2.1). Catalysed by glycine hydroxymethyltransferase: BWD162_004830.
Step 2: 5,10-Methylenetetrahydrofolate <=> 5,10-Methenyltetrahydrofolate. 5,10-Methylenetetrahydrofolate + NADP+ <=> 5,10-Methenyltetrahydrofolate + NADPH (R01220, EC 1.5.1.5). Catalysed by methylenetetrahydrofolate dehydrogenase (NADP+) / methenyltetrahydrofolate cyclohydrolase: BWD162_001340.
Step 3: 5,10-Methenyltetrahydrofolate <=> 10-Formyltetrahydrofolate. 5,10-Methenyltetrahydrofolate + H2O <=> 10-Formyltetrahydrofolate + H+ (R01655, EC 3.5.4.9). Catalysed by methylenetetrahydrofolate dehydrogenase (NADP+) / methenyltetrahydrofolate cyclohydrolase: BWD162_001340.
Step 4: 10-Formyltetrahydrofolate => Tetrahydrofolate. Reaction R00943. No gene is listed for this step.

[Pantothenate biosynthesis, valine/L-aspartate => pantothenate (module M00119, partly present)]
Step 1: L-Valine <=> 3-Methyl-2-oxobutanoic acid. L-Valine + 2-Oxoglutarate <=> 3-Methyl-2-oxobutanoic acid + L-Glutamate (R01214, EC 2.6.1.42). Catalysed by branched-chain amino acid aminotransferase: BWD162_007620.
Step 2: 3-Methyl-2-oxobutanoic acid => 2-Dehydropantoate. 5,10-Methylenetetrahydrofolate + 3-Methyl-2-oxobutanoic acid + H2O <=> Tetrahydrofolate + 2-Dehydropantoate (R01226, EC 2.1.2.11). Catalysed by 3-methyl-2-oxobutanoate hydroxymethyltransferase: BWD162_003240, BWD162_003250.
Step 3: 2-Dehydropantoate => (R)-Pantoate. Reaction R02472. No gene is listed for this step.
Step 4: New starting compound: L-Aspartate => beta-Alanine. Reaction R00489. No gene is listed for this step.
Step 5: (R)-Pantoate + beta-Alanine => Pantothenate. ATP + (R)-Pantoate + beta-Alanine <=> AMP + Diphosphate + Pantothenate (R02473, EC 6.3.2.1). Catalysed by pantoate--beta-alanine ligase: BWD162_003230.

[Further reactions]
- Hydrogenobyrinate a,c diamide => Cob(II)yrinate a,c diamide. Hydrogenobyrinate a,c diamide + Cobalt ion + ATP + H2O <=> Cob(II)yrinate a,c diamide + Orthophosphate + ADP + H+ (R05227, EC 6.6.1.2). Catalysed by cobaltochelatase CobS: BWD162_013970; cobaltochelatase CobT: BWD162_013990.
- L-Glutamate => L-Glutamyl-tRNA(Glu). tRNA(Glu) + L-Glutamate + ATP <=> L-Glutamyl-tRNA(Glu) + Diphosphate + AMP (R05578, EC 6.1.1.17). Catalysed by glutamyl-tRNA synthetase: BWD162_004500, BWD162_004580.
- Demethylmenaquinol => Menaquinol. Demethylmenaquinol + S-Adenosyl-L-methionine <=> Menaquinol + S-Adenosyl-L-homocysteine (R09736, EC 2.1.1.163). Catalysed by demethylmenaquinone methyltransferase / 2-methoxy-6-polyprenyl-1,4-benzoquinol methylase: BWD162_015120.
- Dimethylbenzimidazole => N1-(5-Phospho-alpha-D-ribosyl)-5,6-dimethylbenzimidazole. Nicotinate D-ribonucleotide + Dimethylbenzimidazole <=> Nicotinate + N1-(5-Phospho-alpha-D-ribosyl)-5,6-dimethylbenzimidazole + H+ (R04148, EC 2.4.2.21). Catalysed by nicotinate-nucleotide--dimethylbenzimidazole phosphoribosyltransferase: BWD162_005750.
- Nicotinate D-ribonucleotide => Deamino-NAD+. ATP + Nicotinate D-ribonucleotide <=> Diphosphate + Deamino-NAD+ (R03005, EC 2.7.7.18). Catalysed by nicotinate-nucleotide adenylyltransferase: BWD162_001680.
- Deamino-NAD+ => NAD+. ATP + Deamino-NAD+ + Ammonia <=> AMP + Diphosphate + NAD+ (R00189, EC 6.3.1.5). Catalysed by NAD+ synthase: BWD162_004570.
- Dihydropteroate => Dihydrofolate. ATP + Dihydropteroate + L-Glutamate <=> ADP + Orthophosphate + Dihydrofolate (R02237, EC 6.3.2.12, 6.3.2.17). Catalysed by dihydrofolate synthase / folylpolyglutamate synthase: BWD162_015070.
- Dihydrofolate <=> Tetrahydrofolate. Tetrahydrofolate + NAD+ <=> Dihydrofolate + NADH + H+ (R00936, EC 1.5.1.3). Catalysed by dihydrofolate reductase: BWD162_009010.
- Dihydrofolate <=> Tetrahydrofolate. Tetrahydrofolate + NADP+ <=> Dihydrofolate + NADPH + H+ (R00939, EC 1.5.1.3). Catalysed by dihydrofolate reductase: BWD162_009010.
- D-Glucose 1-phosphate => UDP-glucose. UTP + D-Glucose 1-phosphate <=> Diphosphate + UDP-glucose (R00289, EC 2.7.7.9). Catalysed by UTP--glucose-1-phosphate uridylyltransferase: BWD162_001830.
- Thiamine => Thiamin diphosphate. ATP + Thiamine <=> AMP + Thiamin diphosphate (R00619, EC 2.7.6.2). Catalysed by thiamine pyrophosphokinase: BWD162_013530.
- 3-Aminopropanal => beta-Alanine. 3-Aminopropanal + NAD+ + H2O <=> beta-Alanine + NADH + H+ (R00904, EC 1.2.1.3). Catalysed by aldehyde dehydrogenase (NAD+): BWD162_001250.
- Heme => Heme O. Heme + H2O + trans,trans-Farnesyl diphosphate <=> Heme O + Diphosphate (R07411, EC 2.5.1.141). Catalysed by heme o synthase: BWD162_002550.
- Heme O => Heme A. Heme O + H2O + 2 Acceptor <=> Heme A + 2 Reduced acceptor (R07412, EC 1.17.99.9). Catalysed by heme a synthase: BWD162_004810.
- GTP => 7,8-Dihydroneopterin 3'-triphosphate. GTP + H2O <=> 7,8-Dihydroneopterin 3'-triphosphate + Formate (R00424, EC 3.5.4.16). Catalysed by GTP cyclohydrolase IA: BWD162_004980.
- 4-Methyl-5-(2-phosphooxyethyl)thiazole + 4-Amino-5-hydroxymethyl-2-methylpyrimidine diphosphate => Thiamin monophosphate. 4-Amino-5-hydroxymethyl-2-methylpyrimidine diphosphate + 4-Methyl-5-(2-phosphooxyethyl)thiazole <=> Diphosphate + Thiamin monophosphate (R03223, EC 2.5.1.3). Catalysed by thiamine-phosphate pyrophosphorylase: BWD162_002960, BWD162_013270.
- NAD+ => NADP+. ATP + NAD+ <=> ADP + NADP+ (R00104, EC 2.7.1.23). Catalysed by NAD+ kinase: BWD162_004600.
- Dihydrofolate <=> Folate. Dihydrofolate + NAD+ <=> Folate + NADH + H+ (R02235, EC 1.5.1.3). Catalysed by dihydrofolate reductase: BWD162_009010.
- Folate => Tetrahydrofolate. Tetrahydrofolate + 2 NAD+ <=> Folate + 2 NADH + 2 H+ (R00937, EC 1.5.1.3). Catalysed by dihydrofolate reductase: BWD162_009010.
- Tetrahydrofolate <=> THF-L-glutamate. ATP + Tetrahydrofolate + L-Glutamate <=> ADP + Orthophosphate + THF-L-glutamate (R00942, EC 6.3.2.17). Catalysed by dihydrofolate synthase / folylpolyglutamate synthase: BWD162_015070.
- Folate => Tetrahydrofolate. Tetrahydrofolate + 2 NADP+ <=> Folate + 2 NADPH + 2 H+ (R00940, EC 1.5.1.3). Catalysed by dihydrofolate reductase: BWD162_009010.
- Dihydrofolate <=> Folate. Dihydrofolate + NADP+ <=> Folate + NADPH + H+ (R02236, EC 1.5.1.3). Catalysed by dihydrofolate reductase: BWD162_009010.
- 4-Amino-5-hydroxymethyl-2-methylpyrimidine => 4-Amino-2-methyl-5-(phosphooxymethyl)pyrimidine. ATP + 4-Amino-5-hydroxymethyl-2-methylpyrimidine <=> ADP + 4-Amino-2-methyl-5-(phosphooxymethyl)pyrimidine (R03471, EC 2.7.1.49). Catalysed by hydroxymethylpyrimidine/phosphomethylpyrimidine kinase: BWD162_002940.
- Enzyme N6-(dihydrolipoyl)lysine <=> Enzyme N6-(lipoyl)lysine. Enzyme N6-(dihydrolipoyl)lysine + NAD+ <=> Enzyme N6-(lipoyl)lysine + NADH + H+ (R07618, EC 1.8.1.4). Catalysed by dihydrolipoyl dehydrogenase: BWD162_003870, BWD162_014550.
- L-Methionine => S-Adenosyl-L-methionine. Orthophosphate + Diphosphate + S-Adenosyl-L-methionine <=> ATP + L-Methionine + H2O (R00177, EC 2.5.1.6). Catalysed by S-adenosylmethionine synthetase: BWD162_000310.
- Nicotinamide => Nicotinate. Nicotinamide + H2O <=> Nicotinate + Ammonia (R01268, EC 3.5.1.19). Catalysed by nicotinamidase/pyrazinamidase: BWD162_009330.
- Nicotinate => Nicotinate D-ribonucleotide. Nicotinate D-ribonucleotide + Diphosphate + ADP + Orthophosphate <=> Nicotinate + 5-Phospho-alpha-D-ribose 1-diphosphate + ATP + H2O + H+ (R01724, EC 6.3.4.21). Catalysed by nicotinate phosphoribosyltransferase: BWD162_015560.
- L-Cysteine => [Enzyme]-S-sulfanylcysteine. [Enzyme]-cysteine + L-Cysteine <=> [Enzyme]-S-sulfanylcysteine + L-Alanine (R07460, EC 2.8.1.7). Catalysed by cysteine desulfurase: BWD162_007080.
- 7,8-Dihydrobiopterin => Tetrahydrobiopterin. Tetrahydrobiopterin + NADP+ <=> 7,8-Dihydrobiopterin + NADPH + H+ (R11765, EC 1.5.1.3). Catalysed by dihydrofolate reductase: BWD162_009010.
- THF-polyglutamate <=> THF-polyglutamate. ATP + THF-polyglutamate(n) + L-Glutamate <=> ADP + Orthophosphate + THF-polyglutamate(n+1) (R04241, EC 6.3.2.17). Catalysed by dihydrofolate synthase / folylpolyglutamate synthase: BWD162_015070.

[Modules complete in this genome]
- Adenine ribonucleotide biosynthesis, IMP => ADP,ATP (M00049)
- Pyrimidine ribonucleotide biosynthesis, UMP => UDP/UTP,CDP/CTP (M00052)
- Glutathione biosynthesis, glutamate => glutathione (M00118)
- Coenzyme A biosynthesis, pantothenate => CoA (M00120)
- Lipoic acid biosynthesis, plants and bacteria, octanoyl-ACP => dihydrolipoyl-E2/H (M00881)
